1283.980 (emmamglass/Bacterial_Pathogens_GENRE_Database): Valine, leucine and isoleucine biosynthesis
Organism: Staphylococcus haemolyticus
16 reactions and 9 genes.
The model file names no subsystems; reactions are grouped by the subsystem or pathway that their identifiers have in BiGG, VMH, KEGG or MetaCyc, so a group may be only a fragment of its pathway.
Gene identifiers with a prefix, such as sha:SH0978, appear to be sequence matches in KEGG and can belong to other species.

reaction | equation | compartment | EC | gene rule | PMID
rxn30334_c: (S)-2-acetolactate pyruvate-lyase (carboxylating) | 2 Pyruvate + H+ -> CO2 + (2S)-2-hydroxy-2-methyl-3-oxobutanoate | cytosol | 2.2.1.6, 4.1.3.18 | sha:SH0978 or sha:SH0461 or sha:SH0979 | -
rxn35351_c: (R)-2,3-Dihydroxy-3-methylbutanoate:NADP+ oxidoreductase (isomerizing) | NADPH + H+ + (2S)-2-hydroxy-2-methyl-3-oxobutanoate <-> (2R)-2,3-dihydroxy-3-methylbutanoate + NADP | cytosol | 1.1.1.86 | sha:SH0977 | -
rxn35527_c: (R)-2,3-Dihydroxy-3-methylbutanoate hydro-lyase | (2R)-2,3-dihydroxy-3-methylbutanoate -> H2O + 3-Methyl-2-oxobutanoate | cytosol | 4.2.1.9 | sha:SH0980 | -
rxn30151_c: 2-Isopropylmalate Synthase | H2O + Acetyl-CoA + 3-Methyl-2-oxobutanoate -> CoA + H+ + 2-Isopropylmalate | cytosol | 2.3.3.13, 4.1.3.12 | sha:SH0976 | -
rxn27543_c: Isopropylmalate Isomerase | 2-Isopropylmalate <-> H2O + 2-Isopropylmaleate | cytosol | 4.2.1.33 | sha:SH0973 or sha:SH0974 | -
rxn33015_c: Isopropylmalate Isomerase | 3-Isopropylmalate <-> 2-Isopropylmaleate + H2O | cytosol | 4.2.1.33 | sha:SH0973 or sha:SH0974 | -
rxn32500_c: (S)-2-Acetolactate methylmutase | (2S)-2-hydroxy-2-methyl-3-oxobutanoate <-> 2-Oxo-3-hydroxyisovalerate | cytosol | 1.1.1.86, 5.4.99.3 | sha:SH0977 | -
rxn31783_c: (R)-2,3-Dihydroxy-3-methylbutanoate:NADP+ oxidoreductase | NADP + 2,3-Dihydroxy-isovalerate <-> NADPH + H+ + 2-Oxo-3-hydroxyisovalerate | cytosol | 1.1.1.86 | sha:SH0977 | -
rxn31982_c: (R)-2,3-Dihydroxy-3-methylpentanoate:NADP+ oxidoreductase | 2,3-Dihydroxy-3-methylvalerate + NADP <-> NADPH + H+ + (R)-3-Hydroxy-3-methyl-2-oxopentanoate | cytosol | 1.1.1.86 | sha:SH0977 | -
rxn32798_c: (S)-2-Aceto-2-hydroxybutanoate:NADP+ oxidoreductase (isomerizing) | 2-Aceto-2-hydroxybutanoate <-> (R)-3-Hydroxy-3-methyl-2-oxopentanoate | cytosol | 1.1.1.86, 5.4.99.3 | sha:SH0977 | -
rxn32196_c: (R)-2-Methylmalate Hydro-Lyase | D-Citramalate <-> H2O + Citraconate | cytosol | 4.2.1.35 | sha:SH0973 or sha:SH0974 | -
rxn33387_c: 2-methylmaleate hydratase | Citraconate + H2O <-> D-erythro-3-Methylmalate | cytosol | - | sha:SH0973 or sha:SH0974 | -
rxn32091_c: (2R,3S)-3-methylmalate:NAD+ oxidoreductase | NAD + D-erythro-3-Methylmalate -> NADH + CO2 + 2-Oxobutyrate | cytosol | 1.1.1.85 | sha:SH0975 | -
rxn27667_c: Acetolactate Synthase | Pyruvate + H+ + 2-Oxobutyrate <-> CO2 + 2-Aceto-2-hydroxybutanoate | cytosol | 2.2.1.6 | sha:SH0978 or sha:SH0461 or sha:SH0979 | -
rxn27818_c: Dihydroxy-Acid Dehydratase | 2,3-Dihydroxy-3-methylvalerate -> H2O + 3MOP | cytosol | 4.2.1.9 | sha:SH0980 | -
rxn37956_c: (2R,3S)-3-isopropylmalate:NAD+ oxidoreductase | NAD + 3-Isopropylmalate <-> 2-isopropyl-3-oxosuccinate + NADH + H+ | cytosol | 1.1.1.85 | sha:SH0975 | -